Pathway: Vancomycin resistance - Burkholderia multivorans DDS 15A-1
KEGG pathway bmk01502
Organism: Burkholderia multivorans DDS 15A-1 (Prokaryotes > Bacteria > Betaproteobacteria > Burkholderia)
Derived from the reference map by orthology, which does not show that the pathway is active here.
Class: Human Diseases > Drug resistance: antimicrobial

## Genes
- ddpX (DM80_5370): D-alanyl-D-alanine dipeptidase [K08641; EC 3.4.13.22]
- DM80_1106: D-alanine--D-alanine ligase family protein [K01921; EC 6.3.2.4]
- alr (DM80_3671): alanine racemase [K01775; EC 5.1.1.1]
- alr (DM80_2937): alanine racemase [K01775; EC 5.1.1.1]
- murF (DM80_1112): UDP-N-acetylmuramoyl-tripeptide--D-alanyl-D-alanine ligase family protein [K01929; EC 6.3.2.10]
- mraY (DM80_1111): phospho-N-acetylmuramoyl-pentapeptide-transferase [K01000; EC 2.7.8.13]
- murG (DM80_1108): undecaprenyldiphospho-muramoylpentapeptide beta-N-acetylglucosaminyltransferase [K02563; EC 2.4.1.227]
